Path2Models BMID000000141311: Biosynthesis of unsaturated fatty acids
Organism: Treponema pallidum subsp. pallidum (strain SS14)
1 reaction and 1 gene.
The model assigns no subsystems; reactions are grouped by the KEGG pathway of their KEGG reaction, so a group may be only a fragment of its pathway. Arrows are two-way because the pipeline did not curate directions.

1. Palmitoyl-CoA hydrolase, EC 3.1.2.2, 3.1.2.22
   H2O + palmitoyl-CoA ⇌ H(+) + palmitate + CoA  (intracellular)
   Genes: TPASS_0145
   KEGG R01274